Path2Models BMID000000142017: Riboflavin metabolism
Organism: Clostridium kluyveri (strain ATCC 8527 / DSM 555 / NCIMB 10680)
10 reactions and 10 genes.
The model assigns no subsystems; reactions are grouped by the KEGG pathway of their KEGG reaction, so a group may be only a fragment of its pathway. Arrows are two-way because the pipeline did not curate directions.

1. ATP:FMN adenylyltransferase (MNXR55426_i), EC 2.7.7.2
   H(+) + ATP + flavin mononucleotide <-> diphosphate(3-) + FAD  (intracellular)
   Genes: CKL_1435 or MetaCyc_GJF1_1435_MONOMER
   KEGG R00161

2. GTP 7,8-8,9-dihydrolase (diphosphate-forming) (MNXR2835_i), EC 3.5.4.25
   3 H2O + GTP <-> 2 H(+) + diphosphate(3-) + formate + 2,5-diamino-4-hydroxy-6-(5-phosphonatoribosylamino)pyrimidine(3-)  (intracellular)
   Genes: CKL_2167 or MetaCyc_GJF1_2160_MONOMER
   KEGG R00425

3. 2,5-Diamino-6-hydroxy-4-(5-phosphoribosylamino)-pyrimidine 2-aminohydrolase (MNXR1583_i), EC 3.5.4.26
   H(+) + H2O + 2,5-diamino-4-hydroxy-6-(5-phosphonatoribosylamino)pyrimidine(3-) <-> NH4(+) + 5-amino-6-(5-phospho-D-ribosylamino)uracil  (intracellular)
   Genes: CKL_2169 or MetaCyc_GJF1_2162_MONOMER
   KEGG R03459

4. 5-amino-6-(5-phosphoribitylamino)uracil:NADP+ 1'-oxidoreductase (MNXR745_i), EC 1.1.1.193
   H(+) + 5-amino-6-(5-phospho-D-ribosylamino)uracil + NADPH <-> 5-amino-6-(5-phospho-D-ribitylamino)uracil + NADP(+)  (intracellular)
   Genes: CKL_2169 or MetaCyc_GJF1_2162_MONOMER
   KEGG R03458

5. R07280 (MNXR4352_i), EC 3.1.3.-
   5-amino-6-(D-ribitylamino)uracil + phosphate <-> 5-amino-6-(5-phospho-D-ribitylamino)uracil + H2O  (intracellular)
   KEGG R07280

6. D-ribulose 5-phosphate formate-lyase (L-3,4-dihydroxybutan-2-one 4-phosphate-forming) (MNXR55201_i), EC 4.1.99.12
   H(+) + 1-deoxy-L-glycero-tetrulose 4-phosphate + formate <-> D-ribulose 5-phosphate(2-)  (intracellular)
   Genes: CKL_2167 or MetaCyc_GJF1_2160_MONOMER
   KEGG R07281

7. ATP:riboflavin 5'-phosphotransferase (MNXR55877_i), EC 2.7.1.26
   H(+) + flavin mononucleotide + ADP <-> riboflavin + ATP  (intracellular)
   Genes: CKL_1435 or MetaCyc_GJF1_1435_MONOMER
   KEGG R00549

8. 6,7-Dimethyl-8-(1-D-ribityl)lumazine:6,7-dimethyl-8-(1-D-ribityl)lumazine 2,3-butanediyltransferase (MNXR4584_i), EC 2.5.1.9
   H(+) + riboflavin + 5-amino-6-(D-ribitylamino)uracil <-> H(+) + 2 6,7-dimethyl-8-(1-D-ribityl)lumazine  (intracellular)
   Genes: CKL_2168 or MetaCyc_GJF1_2159_MONOMER or MetaCyc_GJF1_2161_MONOMER
   KEGG R00066

9. 5-amino-6-(D-ribitylamino)uracil butanedionetransferase (MNXR55878_i), EC 2.5.1.78, 2.5.1.9
   H(+) + 6,7-dimethyl-8-(1-D-ribityl)lumazine + 2 H2O + phosphate <-> H(+) + 1-deoxy-L-glycero-tetrulose 4-phosphate + 5-amino-6-(D-ribitylamino)uracil  (intracellular)
   Genes: CKL_2166 or MetaCyc_GJF1_2159_MONOMER
   KEGG R04457

10. CTP:riboflavin 5'-phosphotransferase (MNXR57281_i), EC 2.7.1.161
   H(+) + CDP + flavin mononucleotide <-> riboflavin + CTP(3-)  (intracellular)
   Genes: CKL_1435
   KEGG R08574

Genes: CKL_2167, MetaCyc_GJF1_2160_MONOMER, CKL_1435, MetaCyc_GJF1_1435_MONOMER, CKL_2169, MetaCyc_GJF1_2162_MONOMER, CKL_2166, MetaCyc_GJF1_2159_MONOMER, CKL_2168, MetaCyc_GJF1_2161_MONOMER